1689.0 (lanl/friendlyNets): Butanoate metabolism
Organism: Bifidobacterium dentium
3 reactions and 6 genes.
The model file names no subsystems; reactions are grouped by the subsystem or pathway that their identifiers have in BiGG, VMH, KEGG or MetaCyc, so a group may be only a fragment of its pathway.

- Butanal + NADH + H+ <=> n-Butanol + NAD in the cytosol. rxn02527 (EC 1.1.1.-), encoded by QTL80307.1.
- 4-Hydroxybutanoate + NAD <=> NADH + H+ + 4-Oxobutanoate in the cytosol. 4-Hydroxybutanoate:NAD+ oxidoreductase (EC 1.1.1.61, 1.2.1.16), encoded by QTL79625.1.
- ATP + CoA + Acetoacetate => PPi + AMP + H+ + Acetoacetyl-CoA in the cytosol. Acetoacetate:CoA ligase (AMP-forming) (EC 6.2.1.16), encoded by QTL80540.1 or QTL79418.1 or QTL80678.1 or QTL80683.1.

Genes: QTL80307.1, QTL79625.1, QTL80540.1, QTL79418.1, QTL80678.1, QTL80683.1